CD196HemeSink (qBioTurin/EpiCell_CDifficile): [array(['Exchange/demand reaction'], dtype='<U24')]
Organism: Clostridioides difficile CD196
1 reaction.

Boundary reactions, cytosol, both ways: Protoheme.